Organism: Rattus norvegicus
Category: Metabolite Pathway / Metabolic
Propagated by homology from SMP0023272

Description
A triglyceride (TG, triacylglycerol, TAG, or triacylglyceride) is an ester derived from glycerol and three fatty acids. Triglycerides are the main constituents of body fat in humans and other animals, as well as vegetable fat. They are also present in the blood to enable the bidirectional transference of adipose fat and blood glucose from the liver, and are a major component of human skin oils (Wikipedia). De novo biosynthesis of triglycerides is also known as the phosphatidic acid pathway, and it is mainly associated with the liver and adipose tissue. All membrane-localized enzymes are coloured dark green in the image. First, dihydroxyacetone phosphate (or glycerone phosphate) from glycolysis is used by the cytosolic enzyme glycerol-3-phosphate dehydrogenase [NAD(+)] to synthesize sn-glycerol 3-phosphate. Second, the mitochondrial outer membrane enzyme glycerol-3-phosphate acyltransferase esterifies an acyl-group to the sn-1 position of sn-glycerol 3-phosphate to form 1-acyl-sn-glycerol 3-phosphate (lysophosphatidic acid or LPA). The next three steps are localized to the endoplasmic reticulum membrane. The enzyme 1-acyl-sn-glycerol-3-phosphate acyltransferase converts LPA into phosphatidic acid (1,2-diacyl-sn-glycerol 3-phosphate) by esterifying an acyl-group to the sn-2 position of the glycerol backbone. Next, magnesium-dependent phosphatidate phosphatase catalyzes the conversion of phosphatidic acid into diacylglycerol. Last, the enzyme diacylglycerol O-acyltransferase synthesizes triacylglycerol from diacylglycerol and a fatty acyl-CoA.

Proteins
Glycerol-3-phosphate dehydrogenase [NAD(+)] (Gpd1l, D3ZAP9); Glycerol-3-phosphate acyltransferase 2, mitochondrial (Gpat2, D3ZI76); 1-acylglycerol-3-phosphate O-acyltransferase 1; Lipin 2; Diacylglycerol O-acyltransferase 1 (Dgat1, Q9ERM3)

Metabolites
Coenzyme A; DG(20:3(5Z,8Z,11Z)/22:2(13Z,16Z)/0:0); Dihydroxyacetone phosphate; Docosadienoyl-CoA; Glycerol 3-phosphate; Hydrogen Ion; LPA(20:3(5Z,8Z,11Z)/0:0); Meadoyl-CoA; NAD; NADH; Osbondoyl-CoA; PA(20:3(5Z,8Z,11Z)/22:2(13Z,16Z)); Phosphate; TG(20:3(5Z,8Z,11Z)/22:2(13Z,16Z)/22:5(4Z,7Z,10Z,13Z,16Z)); Water

Reactions
1. NADH + Dihydroxyacetone phosphate + Hydrogen Ion => NAD + Glycerol 3-phosphate; catalysed by Glycerol-3-phosphate dehydrogenase [NAD(+)], cytoplasmic (Gpd1l)
2. Meadoyl-CoA + Glycerol 3-phosphate => Coenzyme A + LPA(20:3(5Z,8Z,11Z)/0:0); catalysed by Glycerol-3-phosphate acyltransferase 2, mitochondrial (Gpat2)
3. Transport: LPA(20:3(5Z,8Z,11Z)/0:0) [Mitochondrial Outer Membrane] => LPA(20:3(5Z,8Z,11Z)/0:0) [Endoplasmic Reticulum Membrane]
4. LPA(20:3(5Z,8Z,11Z)/0:0) + Docosadienoyl-CoA => Coenzyme A + PA(20:3(5Z,8Z,11Z)/22:2(13Z,16Z)); catalysed by 1-acylglycerol-3-phosphate O-acyltransferase 1
5. Water + PA(20:3(5Z,8Z,11Z)/22:2(13Z,16Z)) => DG(20:3(5Z,8Z,11Z)/22:2(13Z,16Z)/0:0) + Phosphate; catalysed by Lipin 2
6. Osbondoyl-CoA + DG(20:3(5Z,8Z,11Z)/22:2(13Z,16Z)/0:0) => TG(20:3(5Z,8Z,11Z)/22:2(13Z,16Z)/22:5(4Z,7Z,10Z,13Z,16Z)) + Coenzyme A; catalysed by Diacylglycerol O-acyltransferase (Dgat1)

Linked pathways
Glycolysis via Dihydroxyacetone phosphate

References
PMID 15057822, PMID 22673903

Pathway: De Novo Triacylglycerol Biosynthesis TG(20:3(5Z,8Z,11Z)/22:2(13Z,16Z)/22:5(4Z,7Z,10Z,13Z,16Z)) (SMP0091944, PW092965)